One subsystem of AGORA2 Escherichia coli 2872800, a genome-scale metabolic model of Escherichia coli 2872800, version 2.01: 23 reactions and 41 genes.

reaction | equation | compartment | EC | gene rule | PMID
Aminoacetone:Oxygen Oxidoreductase (Deaminating) (Flavin-Containing) | ammonioacetone + H2O + O2 -> Hydrogen peroxide + methylglyoxal + Ammonium | cytosol | 1.4.3.21, 1.4.3.4, 1.4.3.6 | EC2872800_RS13875 | -
aspartate kinase, irreversible | L-aspartate + ATP -> 4-Phospho-L-aspartate + ADP | cytosol | - | 1116034.3.4535.peg or 1116034.3.4615.peg or 1116034.3.5055.peg | -
aspartate-semialdehyde dehydrogenase | L-Aspartate 4-semialdehyde + NADP+ + phosphate <-> 4-Phospho-L-aspartate + H+ + NADPH | cytosol | 1.2.1.11 | 1116034.3.2654_2.peg or 1116034.3.4026_2.peg | -
choline dehydrogenase | Choline + NAD+ -> betaine aldehyde + H+ + NADH | cytosol | 1.1.1.-, 1.1.1.1 | (WP_001702800.1 or EC2872800_RS21125) or (EC2872800_RS20100 or EC2872800_RS21045 or WP_000737340.1 or EC2872800_RS00705 or WP_001349988.1 or EC2872800_RS04090 or EC2872800_RS16090) | -
betaine-aldehyde dehydrogenase | betaine aldehyde + H2O + NAD+ -> glycine betaine + 2 H+ + NADH | cytosol | 1.2.1.8 | EC2872800_RS21120 | -
betaine-aldehyde dehydrogenase | betaine aldehyde + H2O + NADP+ -> glycine betaine + 2 H+ + NADPH | cytosol | 1.2.1.8 | EC2872800_RS21120 | -
homoserine dehydrogenase (NADH) | L-homoserine + NAD+ <-> L-Aspartate 4-semialdehyde + H+ + NADH | cytosol | 1.1.1.3 | 1116034.3.4535_1.peg or 1116034.3.5055_1.peg | -
homoserine dehydrogenase (NADPH) | L-homoserine + NADP+ <-> L-Aspartate 4-semialdehyde + H+ + NADPH | cytosol | 1.1.1.3 | 1116034.3.4535.peg or 1116034.3.5055.peg | -
homoserine kinase | ATP + L-homoserine -> ADP + H+ + O-phosphonato-L-homoserine(2-) | cytosol | 2.7.1.39 | 1116034.3.5056_6.peg | -
Threonine Synthase | H2O + O-phosphonato-L-homoserine(2-) -> phosphate + L-threonine | cytosol | 4.2.3.1 | 1116034.3.5057.peg | -
Threonine aldolase | L-threonine -> Acetaldehyde + Glycine | cytosol | - | 1116034.3.1131.peg | -
glycine-cleavage complex | Glycine + H+ + Lipoylprotein -> S-Aminomethyldihydrolipoylprotein + CO2 | cytosol | 1.4.4.2 | EC2872800_RS07830 | -
glycine cleavage complex | S-Aminomethyldihydrolipoylprotein + 5,6,7,8-Tetrahydrofolate -> Dihydrolipolprotein + 5,10-Methylenetetrahydrofolate + Ammonium | cytosol | 2.1.2.10 | (EC2872800_RS07820 and EC2872800_RS07825) or (WP_000173474.1 or EC2872800_RS09995 or WP_001028614.1) | -
glycine-cleavage complex | Dihydrolipolprotein + NAD+ -> H+ + Lipoylprotein + NADH | cytosol | 1.8.1.4 | EC2872800_RS22020 or (EC2872800_RS07830 and EC2872800_RS07825) or (EC2872800_RS07825 and unknown genes | -
Glycine Hydroxymethyltransferase, Reversible | L-serine + 5,6,7,8-Tetrahydrofolate <-> Glycine + H2O + 5,10-Methylenetetrahydrofolate | cytosol | 2.1.2.1 | 1116034.3.2932.peg | -
glycine C-acetyltransferase | Acetyl-CoA + Glycine <-> L-2-amino-3-oxobutanoic acid + CoA | cytosol | 2.3.1.29 | 1116034.3.3560_5.peg or 1116034.3.4206_4.peg | -
L-threonine dehydrogenase | NAD+ + L-threonine -> L-2-amino-3-oxobutanoic acid + H+ + NADH | cytosol | 1.1.1.103 | 1116034.3.4205.peg | -
L-Threonine Deaminase | L-threonine -> 2-Oxobutanoate + Ammonium | cytosol | 4.3.1.19 | 1116034.3.3718_2.peg or 1116034.3.4359_3.peg | -
O-carbamoyl-L-serine ammonia-lyase (decarboxylating; pyruvate-forming) | H2O + H+ + O-Carbamoyl-L-serine <-> CO2 + 2 Ammonium + Pyruvate | cytosol | - | WP_000626410.1 or WP_001388499.1 | -
3-Phospho-D-glycerateNAD+ 2-oxidoreductase | 3-Phospho-D-glycerate + NAD+ <-> 3-phosphonatooxypyruvate(3-) + H+ + NADH | cytosol | 1.1.1.95 | 1116034.3.3358.peg | -
Phosphoserine Transaminase | 3-phosphonatooxypyruvate(3-) + L-glutamate -> 2-Oxoglutarate + O-Phospho-L-serine | cytosol | 2.6.1.52 | 1116034.3.1177_2.peg | -
Phosphoserine Phosphatase (L-Serine) | H2O + O-Phospho-L-serine -> phosphate + L-serine | cytosol | 3.1.3.3 | 1116034.3.4999_4.peg | -
d_Serine deaminase | D-serine -> Ammonium + Pyruvate | cytosol | 4.3.1.18 | EC2872800_RS10595 or WP_000426433.1 | -

Subsystem: Glycine, serine, alanine, and threonine metabolism